One subsystem of bin61.mdl (vicru93/Community-scale-metabolic-modelling-in-AD), a genome-scale metabolic model of an organism or community that the file does not name: 19 reactions and 24 genes.
The model file names no subsystems; reactions are grouped by the subsystem or pathway that their identifiers have in BiGG, VMH, KEGG or MetaCyc, so a group may be only a fragment of its pathway.

1. UTP:D-Tagatose 6-phosphate 1-phosphotransferase, EC 2.7.1.11
   UTP + D-Tagatose 6-phosphate => UDP + H+ + D-Tagatose 1,6-biphosphate  (cytosol)
   Genes: bin61.fa_assembly.RAST.CDS.549_mRNA and bin61.fa_assembly.RAST.CDS.549

2. ATP:D-tagatose-6-phosphate 1-phosphotransferase, EC 2.7.1.11, 2.7.1.56, 2.7.1.144
   ATP + D-Tagatose 6-phosphate <=> ADP + H+ + D-Tagatose 1,6-biphosphate  (cytosol)
   Genes: bin61.fa_assembly.RAST.CDS.549_mRNA and bin61.fa_assembly.RAST.CDS.549

3. ITP:D-Tagatose 6-phosphate 1-phosphotransferase, EC 2.7.1.11
   ITP + D-Tagatose 6-phosphate <=> H+ + IDP + D-Tagatose 1,6-biphosphate  (cytosol)
   Genes: bin61.fa_assembly.RAST.CDS.549_mRNA and bin61.fa_assembly.RAST.CDS.549

4. 3-O-alpha-D-Galactosyl-1D-myo-inositol galactohydrolase, EC 3.2.1.22
   H2O + Galactinol <=> Galactose + L-Inositol  (cytosol)
   Genes: bin61.fa_assembly.RAST.CDS.841_mRNA and bin61.fa_assembly.RAST.CDS.283_mRNA and bin61.fa_assembly.RAST.CDS.841 and bin61.fa_assembly.RAST.CDS.283

5. Epimelibiose galactohydrolase, EC 3.2.1.22
   H2O + Epimelibiose <=> Galactose + D-Mannose  (cytosol)
   Genes: bin61.fa_assembly.RAST.CDS.841_mRNA and bin61.fa_assembly.RAST.CDS.283_mRNA and bin61.fa_assembly.RAST.CDS.841 and bin61.fa_assembly.RAST.CDS.283

6. melibiose galactohydrolase, EC 3.2.1.22
   H2O + Melibiose <=> D-Glucose + Galactose  (cytosol)
   Genes: bin61.fa_assembly.RAST.CDS.841_mRNA and bin61.fa_assembly.RAST.CDS.283_mRNA and bin61.fa_assembly.RAST.CDS.841 and bin61.fa_assembly.RAST.CDS.283

7. Galactosylglycerol galactohydrolase, EC 3.2.1.22
   H2O + Galactosylglycerol <=> Glycerol + Galactose  (cytosol)
   Genes: bin61.fa_assembly.RAST.CDS.841_mRNA and bin61.fa_assembly.RAST.CDS.283_mRNA and bin61.fa_assembly.RAST.CDS.841 and bin61.fa_assembly.RAST.CDS.283

8. ATP:D-galactose 1-phosphotransferase, EC 2.7.1.6
   ATP + Galactose => ADP + H+ + D-Galactose 1-phosphate  (cytosol)
   Genes: bin61.fa_assembly.RAST.CDS.759_mRNA and bin61.fa_assembly.RAST.CDS.759

9. UTP:alpha-D-galactose-1-phosphate uridylyltransferase, EC 2.7.7.10
   UTP + D-Galactose 1-phosphate => PPi + UDP-galactose  (cytosol)
   Genes: bin61.fa_assembly.RAST.CDS.760 and bin61.fa_assembly.RAST.CDS.760_mRNA

10. UDPglucose 4-epimerase, EC 5.1.3.2
   UDP-glucose <=> UDP-galactose  (cytosol)
   Genes: bin61.fa_assembly.RAST.CDS.159 and bin61.fa_assembly.RAST.CDS.159_mRNA

11. UDP-D-galactopyranose furanomutase, EC 5.4.99.9
   UDP-galactose <=> UDP-D-galacto-1,4-furanose  (cytosol)
   Genes: bin61.fa_assembly.RAST.CDS.1463 and bin61.fa_assembly.RAST.CDS.1463_mRNA

12. UDPglucose:alpha-D-galactose-1-phosphate uridylyltransferase, EC 2.7.7.12
   UDP-glucose + D-Galactose 1-phosphate <=> UDP-galactose + Glucose-1-phosphate  (cytosol)
   Genes: bin61.fa_assembly.RAST.CDS.760 and bin61.fa_assembly.RAST.CDS.760_mRNA

13. ATP:D-galactose 1-phosphotransferase, EC 2.7.1.6
   ATP + alpha-D-Galactose <=> ADP + H+ + D-Galactose 1-phosphate  (cytosol)
   Genes: bin61.fa_assembly.RAST.CDS.759_mRNA and bin61.fa_assembly.RAST.CDS.759

14. Melibiitol galactohydrolase, EC 3.2.1.22
   H2O + Melibiitol <=> Galactose + Sorbitol  (cytosol)
   Genes: bin61.fa_assembly.RAST.CDS.841_mRNA and bin61.fa_assembly.RAST.CDS.283_mRNA and bin61.fa_assembly.RAST.CDS.841 and bin61.fa_assembly.RAST.CDS.283

15. Lactose galactohydrolase, EC 3.2.1.108, 3.2.1.23
   H2O + LACT <=> Galactose + ALPHA-D-GLUCOSE  (cytosol)
   Genes: bin61.fa_assembly.RAST.CDS.1289_mRNA and bin61.fa_assembly.RAST.CDS.182 and bin61.fa_assembly.RAST.CDS.1289 and bin61.fa_assembly.RAST.CDS.1446 and bin61.fa_assembly.RAST.CDS.182_mRNA and bin61.fa_assembly.RAST.CDS.1446_mRNA and bin61.fa_assembly.RAST.CDS.984 and bin61.fa_assembly.RAST.CDS.984_mRNA and bin61.fa_assembly.RAST.CDS.1039_mRNA and bin61.fa_assembly.RAST.CDS.1039

16. CTP:D-Tagatose 6-phosphate 1-phosphotransferase, EC 2.7.1.11
   CTP + D-Tagatose 6-phosphate => H+ + CDP + D-Tagatose 1,6-biphosphate  (cytosol)
   Genes: bin61.fa_assembly.RAST.CDS.549_mRNA and bin61.fa_assembly.RAST.CDS.549

17. a-galactosidase (stachyose), EC 3.2.1.22
   H2O + Stachyose => Galactose + Melitose  (cytosol)
   Genes: bin61.fa_assembly.RAST.CDS.841_mRNA and bin61.fa_assembly.RAST.CDS.283_mRNA and bin61.fa_assembly.RAST.CDS.841 and bin61.fa_assembly.RAST.CDS.283

18. Raffinose galactohydrolase, EC 3.2.1.22
   H2O + Melitose => Sucrose + Galactose  (cytosol)
   Genes: bin61.fa_assembly.RAST.CDS.841_mRNA and bin61.fa_assembly.RAST.CDS.283_mRNA and bin61.fa_assembly.RAST.CDS.841 and bin61.fa_assembly.RAST.CDS.283

19. rxn03838, EC 3.2.1.22
   H2O + Manninotriose => Galactose + Melibiose  (cytosol)
   Genes: bin61.fa_assembly.RAST.CDS.841_mRNA and bin61.fa_assembly.RAST.CDS.283_mRNA and bin61.fa_assembly.RAST.CDS.841 and bin61.fa_assembly.RAST.CDS.283

Subsystem: Galactose metabolism